One subsystem of AGORA2 Escherichia coli SWW33, a genome-scale metabolic model of Escherichia coli SWW33, version 2.01: 10 reactions and 8 genes.

1. acetyl-CoA C-acyltransferase (butanoyl-CoA) (r), EC 2.3.1.16
   Acetyl-CoA + Butanoyl-CoA <-> 3-Oxohexanoyl-CoA + CoA  (cytosol)
   Genes: (C827_RS12750 or C827_RS12185 or C827_RS00875) or (C827_RS08735 or C827_RS12750 or C827_RS00875 or C827_RS12185)

2. acetyl-CoA C-acyltransferase (hexanoyl-CoA) (r), EC 2.3.1.16
   Acetyl-CoA + Hexanoyl-CoA (n-C6:0CoA) <-> 3-Oxooctanoyl-CoA + CoA  (cytosol)
   Genes: C827_RS12185 or C827_RS00875 or C827_RS12750

3. acetyl-CoA C-acyltransferase (octanoyl-CoA) (r), EC 2.3.1.16
   Acetyl-CoA + Octanoyl-CoA (n-C8:0CoA) <-> 3-Oxodecanoyl-CoA + CoA  (cytosol)
   Genes: C827_RS12185 or C827_RS00875 or C827_RS12750

4. acetyl-CoA C-acyltransferase (decanoyl-CoA) (r), EC 2.3.1.16
   Acetyl-CoA + Decanoyl-CoA (n-C10:0CoA) <-> 3-Oxododecanoyl-CoA + CoA  (cytosol)
   Genes: C827_RS12750 or C827_RS12185 or C827_RS00875

5. acetyl-CoA C-acyltransferase (dodecanoyl-CoA) (r), EC 2.3.1.16
   Acetyl-CoA + Dodecanoyl-CoA (n-C12:0CoA) <-> 3-Oxotetradecanoyl-CoA + CoA  (cytosol)
   Genes: C827_RS12750 or C827_RS12185 or C827_RS00875

6. acetyl-CoA C-acyltransferase (tetradecanoyl-CoA) (r), EC 2.3.1.16
   Acetyl-CoA + Tetradecanoyl-CoA (n-C14:0CoA) <-> 3-oxopalmitoyl-CoA(4-) + CoA  (cytosol)
   Genes: C827_RS00875 or C827_RS12185 or C827_RS12750

7. Acetyl Coenzyme A Acp Transacylase, EC 2.3.1.38
   acyl carrier protein + Acetyl-CoA <-> Acetyl-ACP + CoA  (cytosol)
   Genes: C827_RS18180 and C827_RS18200

8. Butyrobetainyl-CoA conversion to crotonobetainyl-CoA
   gamma-butyrobetainyl-CoA + NAD+ <-> crotonobetainyl-CoA + H+ + NADH  (cytosol)

9. crotonobetainyl-CoA: carnitine CoA transferase, EC 2.8.3.21
   L-Carnitine + crotonobetainyl-CoA <-> L-Carnitinyl-CoA + crotonobetaine  (cytosol)
   Genes: C827_RS02340

10. Malonyl Coenzyme A-Acp Transacylase, EC 2.3.1.85
   acyl carrier protein + Malonyl-CoA <-> CoA + Malonyl-[acyl-carrier protein]  (cytosol)
   Genes: C827_RS18195

Subsystem: Fatty acid oxidation